Lysine metabolism in an organism or community that the file does not name
Subsystem of SRR9222073.asm1 (Gibbons-Lab/2021_microbiome_course_data), a genome-scale metabolic model of an organism or community that the file does not name. It holds 5 reactions and 2 genes.
The model file names no subsystems; reactions are grouped by the subsystem or pathway that their identifiers have in BiGG, VMH, KEGG or MetaCyc, so a group may be only a fragment of its pathway.

1. Cadaverine aminotranferase (DAPAT)
   1,5-Diaminopentane + 2-Oxoglutarate → L-Glutamate + H2O + H+ + Piperideine  (cytosol)

2. 5-aminopentanoate:2-oxoglutarate aminotransferase (APTNAT), EC 2.6.1.48
   5-Aminopentanoate + 2-Oxoglutarate ⇌ L-Glutamate + 5-Oxopentanoate  (cytosol)
   Genes: k79_112_110

3. Glutarate-semialdehyde:NAD+ oxidoreductase (OXPTNDH), EC 1.2.1.20
   H2O + Nicotinamide adenine dinucleotide + 5-Oxopentanoate ⇌ Glutarate + 2 H+ + Nicotinamide adenine dinucleotide - reduced  (cytosol)

4. Glutarate hydroxylase (GLUTARH)
   2-Oxoglutarate + Glutarate + O2 → (S)-2-Hydroxyglutarate + CO2 + Succinate  (cytosol)

5. Piperideine dehydrogenase (PPRDNDH), EC 1.5.1
   2 H2O + Nicotinamide adenine dinucleotide + Piperideine → 5-Aminopentanoate + H+ + Nicotinamide adenine dinucleotide - reduced  (cytosol)
   Genes: k79_97_69

Genes: k79_112_110, k79_97_69